One subsystem of YT_bin_21_pep (JianfengLiu1/Biohydrogen_GEMs_iMeta), a genome-scale metabolic model of an organism or community that the file does not name: 33 reactions and 12 genes.
The model file names no subsystems; reactions are grouped by the subsystem or pathway that their identifiers have in BiGG, VMH, KEGG or MetaCyc, so a group may be only a fragment of its pathway.

reaction | equation | compartment | EC | gene rule | PMID
D-alanine-D-alanine ligase (reversible) | 2 D-Alanine + ATP <=> ADP + D-Alanyl-D-alanine + H+ + Phosphate | cytosol | 6.3.2.4 | YT_bin_21_GM000983 | -
UDP-N-acetylmuramoyl-L-alanyl-D-glutamyl-meso-2,6-diaminopimeloyl-D-alanyl-D-alanine synthetase | D-Alanyl-D-alanine + ATP + UDP-N-acetylmuramoyl-L-alanyl-D-gamma-glutamyl-meso-2,6-diaminopimelate => ADP + H+ + Phosphate + UDP-N-acetylmuramoyl-L-alanyl-D-glutamyl-meso-2,6-diaminopimeloyl-D-alanyl-D-alanine | cytosol | 6.3.2.10 | - | -
Phospho-N-acetylmuramoyl-pentapeptide-transferase (meso-2,6-diaminopimelate) | Undecaprenyl phosphate + UDP-N-acetylmuramoyl-L-alanyl-D-glutamyl-meso-2,6-diaminopimeloyl-D-alanyl-D-alanine => Undecaprenyl-diphospho-N-acetylmuramoyl-L-alanyl-D-glutamyl-meso-2,6-diaminopimeloyl-D-alanyl-D-alanine + UMP | cytosol | 2.7.8.13 | YT_bin_21_GM000346 | -
UDP-N-acetylglucosamine-N-acetylmuramyl-(pentapeptide)pyrophosphoryl-undecaprenol N-acetylglucosamine transferase | UDP-N-acetyl-D-glucosamine + Undecaprenyl-diphospho-N-acetylmuramoyl-L-alanyl-D-glutamyl-meso-2,6-diaminopimeloyl-D-alanyl-D-alanine => H+ + Undecaprenyl-diphospho-N-acetylmuramoyl-(N-acetylglucosamine)-L-ala-D-glu-meso-2,6-diaminopimeloyl-D-ala-D-ala + UDP | cytosol | 2.4.1.227 | - | -
Fatty-acid-CoA ligase (dodecanoate transport via vectoral Co-A coupling) | ATP [cytosol] + CoA [cytosol] + Dodecanoate (n-C12:0) [periplasm] + H+ [periplasm] => AMP [cytosol] + Dodecanoyl-CoA (n-C12:0CoA) [cytosol] + H+ [cytosol] + Diphosphate [cytosol] | several | - | YT_bin_21_GM000030 | -
Fatty-acid-CoA thioesterase (dodecanoate) | Dodecanoyl-CoA (n-C12:0CoA) + H2O => CoA + Dodecanoate (n-C12:0) + H+ | cytosol | 3.1.2.2 | - | -
Acyl-[acyl-carrier-protein] synthetase  (n-C12:0) | Acyl carrier protein + ATP + Dodecanoate (n-C12:0) => AMP + Dodecanoyl-ACP (n-C12:0ACP) + Diphosphate | cytosol | 6.2.1. | YT_bin_21_GM000508 or YT_bin_21_GM000851 | -
Fatty-acid-CoA ligase (tetradecanoate transport via vectoral Co-A coupling) | ATP [cytosol] + CoA [cytosol] + H+ [periplasm] + Tetradecanoate (n-C14:0) [periplasm] => AMP [cytosol] + H+ [cytosol] + Diphosphate [cytosol] + Tetradecanoyl-CoA (n-C14:0CoA) [cytosol] | several | - | YT_bin_21_GM000030 | -
Fatty-acid-CoA thioesterase (tetradecanoate) | H2O + Tetradecanoyl-CoA (n-C14:0CoA) => CoA + H+ + Tetradecanoate (n-C14:0) | cytosol | 3.1.2.2 | - | -
Fatty-acid-CoA ligase (tetradecenoate transport via vectoral Co-A coupling) | ATP [cytosol] + CoA [cytosol] + H+ [periplasm] + Tetradecenoate (n-C14:1) [periplasm] => AMP [cytosol] + H+ [cytosol] + Diphosphate [cytosol] + Tetradecenoyl-CoA (n-C14:1CoA) [cytosol] | several | - | YT_bin_21_GM000030 | -
Fatty-acid-CoA thioesterase (tetradecenoate) | H2O + Tetradecenoyl-CoA (n-C14:1CoA) => CoA + H+ + Tetradecenoate (n-C14:1) | cytosol | - | - | -
Acyl-[acyl-carrier-protein] synthetase  (n-C14:1) | Acyl carrier protein + ATP + Tetradecenoate (n-C14:1) => AMP + Diphosphate + Cis-tetradec-7-enoyl-[acyl-carrier protein] (n-C14:1) | cytosol | 6.2.1.20 | YT_bin_21_GM000508 or YT_bin_21_GM000851 | -
Fatty-acid-CoA ligase (hexadecanoate transport via vectoral Co-A coupling) | ATP [cytosol] + CoA [cytosol] + H+ [periplasm] + Hexadecanoate (n-C16:0) [periplasm] => AMP [cytosol] + H+ [cytosol] + Palmitoyl-CoA (n-C16:0CoA) [cytosol] + Diphosphate [cytosol] | several | - | YT_bin_21_GM000030 | -
Fatty-acid-CoA ligase (hexadecenoate transport via vectoral Co-A coupling) | ATP [cytosol] + CoA [cytosol] + H+ [periplasm] + Hexadecenoate (n-C16:1) [periplasm] => AMP [cytosol] + H+ [cytosol] + Hexadecenoyl-CoA (n-C16:1CoA) [cytosol] + Diphosphate [cytosol] | several | - | YT_bin_21_GM000030 | -
Fatty-acid-CoA thioesterase (hexadecenoate) | H2O + Hexadecenoyl-CoA (n-C16:1CoA) => CoA + H+ + Hexadecenoate (n-C16:1) | cytosol | - | - | -
Acyl-[acyl-carrier-protein] synthetase  (n-C16:1) | Acyl carrier protein + ATP + Hexadecenoate (n-C16:1) => AMP + Cis-hexadec-9-enoyl-[acyl-carrier protein] (n-C16:1) + Diphosphate | cytosol | - | YT_bin_21_GM000508 or YT_bin_21_GM000851 | -
Fatty-acid-CoA ligase (octadecanoate transport via vectoral Co-A coupling) | ATP [cytosol] + CoA [cytosol] + H+ [periplasm] + Octadecanoate (n-C18:0) [periplasm] => AMP [cytosol] + H+ [cytosol] + Diphosphate [cytosol] + Stearoyl-CoA (n-C18:0CoA) [cytosol] | several | - | YT_bin_21_GM000030 | -
Fatty-acid-CoA ligase (octadecenoate transport via vectoral Co-A coupling) | ATP [cytosol] + CoA [cytosol] + H+ [periplasm] + Octadecenoate (n-C18:1) [periplasm] => AMP [cytosol] + H+ [cytosol] + Octadecenoyl-CoA (n-C18:1CoA) [cytosol] + Diphosphate [cytosol] | several | - | YT_bin_21_GM000030 | -
Fatty-acid-CoA ligase (hexanoate transport via vectoral Co-A coupling) | ATP [cytosol] + CoA [cytosol] + H+ [periplasm] + Hexanoate (n-C6:0) [periplasm] => AMP [cytosol] + H+ [cytosol] + Hexanoyl-CoA (n-C6:0CoA) [cytosol] + Diphosphate [cytosol] | several | - | YT_bin_21_GM000030 | -
Fatty-acid-CoA ligase (octanoate transport via vectoral Co-A coupling) | ATP [cytosol] + CoA [cytosol] + H+ [periplasm] + Octanoate (n-C8:0) [periplasm] => AMP [cytosol] + H+ [cytosol] + Octanoyl-CoA (n-C8:0CoA) [cytosol] + Diphosphate [cytosol] | several | - | YT_bin_21_GM000030 | -
Fatty-acid-CoA thioesterase (octanoate) | H2O + Octanoyl-CoA (n-C8:0CoA) => CoA + H+ + Octanoate (n-C8:0) | cytosol | - | - | -
Acyl-[acyl-carrier-protein] synthetase  (n-C8:0) | Acyl carrier protein + ATP + Octanoate (n-C8:0) => AMP + Octanoyl-ACP (n-C8:0ACP) + Diphosphate | cytosol | 6.2.1. | YT_bin_21_GM000508 or YT_bin_21_GM000851 | -
Fatty-acyl-ACP hydrolase | H2O + Octanoyl-ACP (n-C8:0ACP) => Acyl carrier protein + H+ + Octanoate (n-C8:0) | cytosol | 3.1.2.21 | - | -
Glucosamine-1-phosphate N-acetyltransferase | Acetyl-CoA + D-Glucosamine 1-phosphate => N-Acetyl-D-glucosamine 1-phosphate + CoA + H+ | cytosol | 2.3.1.157, 2.3.1.4 | YT_bin_21_GM001208 | -
UDP-N-acetylglucosamine diphosphorylase | N-Acetyl-D-glucosamine 1-phosphate + H+ + UTP => Diphosphate + UDP-N-acetyl-D-glucosamine | cytosol | 2.7.7.23 | YT_bin_21_GM001208 | -
UTP-glucose-1-phosphate uridylyltransferase (irreversible) | D-Glucose 1-phosphate + H+ + UTP => Diphosphate + UDPglucose | cytosol | 2.7.7.64, 2.7.7.9 | YT_bin_21_GM001256 | -
Glutamine-fructose-6-phosphate transaminase | D-Fructose 6-phosphate + L-Glutamine => D-Glucosamine 6-phosphate + L-Glutamate | cytosol | 2.6.1.16 | YT_bin_21_GM000564 | -
Phosphoglucosamine mutase | D-Glucosamine 1-phosphate <=> D-Glucosamine 6-phosphate | cytosol | 5.4.2.10 | YT_bin_21_GM001187 | -
Glutamate racemase | D-Glutamate <=> L-Glutamate | cytosol | 5.1.1.3 | YT_bin_21_GM001166 | -
Undecaprenyl-diphosphatase | H2O + Undecaprenyl diphosphate => H+ + Phosphate + Undecaprenyl phosphate | cytosol | - | YT_bin_21_GM000204 | -
Undecaprenyl-diphosphatase (periplasm) | H2O + Undecaprenyl diphosphate => H+ + Phosphate + Undecaprenyl phosphate | extracellular space | - | YT_bin_21_GM000204 | -
GDP-mannose phyrophosphatase | GDP-D-mannose + H2O => GMP + 2 H+ + D-Mannose 1-phosphate | cytosol | 3.6.1.-, 3.6.1.21 | - | -
Mannose-1-phosphate guanylyltransferase (GDP) | GDP + H+ + D-Mannose 1-phosphate => GDP-D-mannose + Phosphate | cytosol | 2.7.7.22 | YT_bin_21_GM000794 | -

Subsystem: Cell Envelope Biosynthesis